One subsystem of Solarfood_original (AzizBenA/iABA974_SoF1_GEM), a genome-scale metabolic model of an organism or community that the file does not name: 15 reactions and 13 genes.
The model file names no subsystems; reactions are grouped by the subsystem or pathway that their identifiers have in BiGG, VMH, KEGG or MetaCyc, so a group may be only a fragment of its pathway.

1. Oxoglutarate dehydrogenase (dihydrolipoamide S-succinyltransferase), EC 2.3.1.61
   CoA + S Succinyldihydrolipoamide → Dihydrolipoamide + Succinyl-CoA  (cytosol)
   Genes: AAFOLC_06725

2. Succinyl-CoA synthetase (ADP-forming), EC 6.2.1.5
   ATP + CoA + Succinate ⇌ ADP + Phosphate + Succinyl-CoA  (cytosol)
   Genes: AAFOLC_06705 or AAFOLC_22365

3. FRD, EC 1.3.5.1
   FADH2 + Fumarate → FAD + Succinate  (cytosol)
   Genes: AAFOLC_05020

4. Fumarate reductase
   Fumarate + Menaquinol 8 → Menaquinone 8 + Succinate  (cytosol)
   Genes: AAFOLC_05020

5. Fumarate reductase, EC 1.3.99.1
   2-Demethylmenaquinol 8 + Fumarate → 2-Demethylmenaquinone 8 + Succinate  (cytosol)
   Genes: AAFOLC_05020

6. Fumarase, EC 4.2.1.2
   Fumarate + H2O ⇌ L-Malate  (cytosol)
   Genes: AAFOLC_13790

7. Malate dehydrogenase, EC 1.1.1.299, 1.1.1.37
   L-Malate + NAD+ ⇌ H+ + NADH + Oxaloacetate  (cytosol)
   Genes: AAFOLC_13815

8. Citrate synthase, EC 2.3.3.1, 2.3.3.16, 2.3.3.3
   Acetyl-CoA + H2O + Oxaloacetate → Citrate + CoA + H+  (cytosol)
   Genes: AAFOLC_15745

9. Aconitate hydratase, EC 4.2.1.3
   Citrate ⇌ Isocitrate  (cytosol)
   Genes: AAFOLC_09635

10. Aconitase (half-reaction B, Isocitrate hydro-lyase), EC 4.2.1.3
   Cis-Aconitate + H2O ⇌ Isocitrate  (cytosol)
   Genes: AAFOLC_09635

11. Isocitrate dehydrogenase (NADP), EC 1.1.1.42
   Isocitrate + NADP+ ⇌ 2-Oxoglutarate + CO2 + NADPH  (cytosol)
   Genes: AAFOLC_16700 or AAFOLC_20225

12. 2-Oxogluterate dehydrogenase, EC 1.2.1.52, 1.2.4.2, 1.8.1.4, 2.3.1.61
   2-Oxoglutarate + CoA + NAD+ → CO2 + NADH + Succinyl-CoA  (cytosol)
   Genes: AAFOLC_06715 or AAFOLC_15115

13. 2 oxoglutarate decarboxylase, EC 4.1.1.71
   2-Oxoglutarate + H+ → CO2 + Succinic semialdehyde  (cytosol)
   Genes: AAFOLC_12910

14. Aconitase (half-reaction A, Citrate hydro-lyase), EC 4.2.1.3
   Citrate ⇌ Cis-Aconitate + H2O  (cytosol)
   Genes: AAFOLC_09635

15. Succinate dehydrogenase, EC 1.3.5.1
   FADH2 + Fumarate → FAD + Succinate  (cytosol)
   Genes: AAFOLC_05020

Genes: AAFOLC_09635, AAFOLC_06715, AAFOLC_15115, AAFOLC_06725, AAFOLC_15745, AAFOLC_05020, AAFOLC_13790, AAFOLC_16700, AAFOLC_20225, AAFOLC_13815, AAFOLC_12910, AAFOLC_06705, AAFOLC_22365

Subsystem: Citric Acid Cycle